Pathway: Metabolic pathways - Sulfurihydrogenibium sp. YO3AOP1 (part 2 of 5)
KEGG pathway sul01100
Organism: Sulfurihydrogenibium sp. YO3AOP1 (Prokaryotes > Bacteria > Aquificota > Sulfurihydrogenibium)
Genes are placed on KEGG's reference pathway by orthology. The organism may not use every step.

Tryptophan biosynthesis, chorismate => tryptophan (module M00023, complete in this genome):
Step 1: Chorismate <=> Anthranilate. Chorismate + Ammonia <=> Anthranilate + Pyruvate + H2O (R00985, EC 4.1.3.27). Catalysed by anthranilate synthase component I: SYO3AOP1_1246; anthranilate synthase component II: SYO3AOP1_0201. Alternatively: Chorismate + L-Glutamine <=> Anthranilate + Pyruvate + L-Glutamate (R00986, EC 4.1.3.27). Catalysed by anthranilate synthase component I: SYO3AOP1_1246; anthranilate synthase component II: SYO3AOP1_0201.
Step 2: Anthranilate <=> N-(5-Phospho-D-ribosyl)anthranilate. N-(5-Phospho-D-ribosyl)anthranilate + Diphosphate <=> Anthranilate + 5-Phospho-alpha-D-ribose 1-diphosphate (R01073, EC 2.4.2.18). Catalysed by anthranilate phosphoribosyltransferase: SYO3AOP1_0188.
Step 3: N-(5-Phospho-D-ribosyl)anthranilate <=> 1-(2-Carboxyphenylamino)-1-deoxy-D-ribulose 5-phosphate (R03509, EC 5.3.1.24). Catalysed by phosphoribosylanthranilate isomerase: SYO3AOP1_0332.
Step 4: 1-(2-Carboxyphenylamino)-1-deoxy-D-ribulose 5-phosphate <=> Indoleglycerol phosphate. 1-(2-Carboxyphenylamino)-1-deoxy-D-ribulose 5-phosphate <=> Indoleglycerol phosphate + CO2 + H2O (R03508, EC 4.1.1.48). Catalysed by indole-3-glycerol phosphate synthase: SYO3AOP1_1322.
Step 5: Indoleglycerol phosphate <=> L-Tryptophan. L-Serine + Indoleglycerol phosphate <=> L-Tryptophan + D-Glyceraldehyde 3-phosphate + H2O (R02722, EC 4.2.1.20). Catalysed by tryptophan synthase alpha chain: SYO3AOP1_0319; tryptophan synthase beta chain: SYO3AOP1_0755.

Glycolysis, core module involving three-carbon compounds (module M00002, complete in this genome):
Step 1: Glycerone phosphate <=> D-Glyceraldehyde 3-phosphate. D-Glyceraldehyde 3-phosphate <=> Glycerone phosphate (R01015, EC 5.3.1.1). Catalysed by triosephosphate isomerase (TIM): SYO3AOP1_1153.
Step 2: D-Glyceraldehyde 3-phosphate <=> 3-Phospho-D-glyceroyl phosphate. D-Glyceraldehyde 3-phosphate + Orthophosphate + NAD+ <=> 3-Phospho-D-glyceroyl phosphate + NADH + H+ (R01061, EC 1.2.1.12). Catalysed by glyceraldehyde 3-phosphate dehydrogenase (phosphorylating): SYO3AOP1_0202.
Step 3: 3-Phospho-D-glyceroyl phosphate <=> 3-Phospho-D-glycerate. ATP + 3-Phospho-D-glycerate <=> ADP + 3-Phospho-D-glyceroyl phosphate (R01512, EC 2.7.2.3). Catalysed by phosphoglycerate kinase: SYO3AOP1_0803.
Step 4: 3-Phospho-D-glycerate <=> 2-Phospho-D-glycerate. 2-Phospho-D-glycerate <=> 3-Phospho-D-glycerate (R01518, EC 5.4.2.11). Catalysed by 2,3-bisphosphoglycerate-dependent phosphoglycerate mutase: SYO3AOP1_1152.
Step 5: 2-Phospho-D-glycerate <=> Phosphoenolpyruvate. 2-Phospho-D-glycerate <=> Phosphoenolpyruvate + H2O (R00658, EC 4.2.1.11). Catalysed by enolase 1/2/3: SYO3AOP1_1042.
Step 6: Phosphoenolpyruvate <=> Pyruvate. ATP + Pyruvate <=> ADP + Phosphoenolpyruvate (R00200, EC 2.7.1.40). Catalysed by pyruvate kinase: SYO3AOP1_0383.

Threonine biosynthesis, aspartate => homoserine => threonine (module M00018, complete in this genome):
Step 1: L-Aspartate <=> 4-Phospho-L-aspartate. Reaction R00480 (SYO3AOP1_1044), as in step 1 of module M00016.
Step 2: 4-Phospho-L-aspartate <=> L-Aspartate 4-semialdehyde. Reaction R02291 (SYO3AOP1_0687), as in step 2 of module M00016.
Step 3: L-Aspartate 4-semialdehyde <=> L-Homoserine. L-Homoserine + NAD+ <=> L-Aspartate 4-semialdehyde + NADH + H+ (R01773, EC 1.1.1.3). Catalysed by homoserine dehydrogenase: SYO3AOP1_0498. Alternatively: L-Homoserine + NADP+ <=> L-Aspartate 4-semialdehyde + NADPH + H+ (R01775, EC 1.1.1.3). Catalysed by homoserine dehydrogenase: SYO3AOP1_0498.
Step 4: L-Homoserine <=> O-Phospho-L-homoserine. ATP + L-Homoserine <=> ADP + O-Phospho-L-homoserine (R01771, EC 2.7.1.39). Catalysed by homoserine kinase: SYO3AOP1_1064.
Step 5: O-Phospho-L-homoserine <=> L-Threonine. O-Phospho-L-homoserine + H2O <=> L-Threonine + Orthophosphate (R01466, EC 4.2.3.1). Catalysed by threonine synthase: SYO3AOP1_0378, SYO3AOP1_0806.

Ornithine biosynthesis, glutamate => ornithine (module M00028, complete in this genome):
Step 1: L-Glutamate <=> N-Acetyl-L-glutamate. Acetyl-CoA + L-Glutamate <=> CoA + N-Acetyl-L-glutamate (R00259, EC 2.3.1.1). Catalysed by amino-acid N-acetyltransferase: SYO3AOP1_0115; glutamate N-acetyltransferase / amino-acid N-acetyltransferase: SYO3AOP1_0775.
Step 2: N-Acetyl-L-glutamate <=> N-Acetyl-L-glutamate 5-phosphate. ATP + N-Acetyl-L-glutamate <=> ADP + N-Acetyl-L-glutamate 5-phosphate (R02649, EC 2.7.2.8). Catalysed by acetylglutamate kinase: SYO3AOP1_0415.
Step 3: N-Acetyl-L-glutamate 5-phosphate <=> N-Acetyl-L-glutamate 5-semialdehyde. N-Acetyl-L-glutamate 5-semialdehyde + Orthophosphate + NADP+ <=> N-Acetyl-L-glutamate 5-phosphate + NADPH + H+ (R03443, EC 1.2.1.38). Catalysed by N-acetyl-gamma-glutamyl-phosphate reductase: SYO3AOP1_1731.
Step 4: N-Acetyl-L-glutamate 5-semialdehyde <=> N-Acetylornithine. N-Acetylornithine + 2-Oxoglutarate <=> N-Acetyl-L-glutamate 5-semialdehyde + L-Glutamate (R02283, EC 2.6.1.11). Catalysed by acetylornithine/N-succinyldiaminopimelate aminotransferase: SYO3AOP1_1094.
Step 5: N-Acetylornithine <=> L-Ornithine. N-Acetylornithine + L-Glutamate <=> L-Ornithine + N-Acetyl-L-glutamate (R02282, EC 2.3.1.35). Catalysed by glutamate N-acetyltransferase / amino-acid N-acetyltransferase: SYO3AOP1_0775.

Guanine ribonucleotide biosynthesis, IMP => GDP,GTP (module M00050, complete in this genome):
Step 1: IMP <=> Xanthosine 5'-phosphate. IMP + NAD+ + H2O <=> Xanthosine 5'-phosphate + NADH + H+ (R01130, EC 1.1.1.205). Catalysed by IMP dehydrogenase: SYO3AOP1_0805.
Step 2: Xanthosine 5'-phosphate <=> GMP. ATP + Xanthosine 5'-phosphate + Ammonia <=> AMP + Diphosphate + GMP (R01230, EC 6.3.5.2). Catalysed by GMP synthase (glutamine-hydrolysing): SYO3AOP1_1628. Alternatively: ATP + Xanthosine 5'-phosphate + L-Glutamine + H2O <=> AMP + Diphosphate + GMP + L-Glutamate (R01231, EC 6.3.5.2). Catalysed by GMP synthase (glutamine-hydrolysing): SYO3AOP1_1628.
Step 3: GMP <=> GDP. ATP + GMP <=> ADP + GDP (R00332, EC 2.7.4.8). Catalysed by guanylate kinase: SYO3AOP1_0874.
Step 4: GDP <=> GTP. ATP + GDP <=> ADP + GTP (R00330, EC 2.7.4.6). Catalysed by nucleoside-diphosphate kinase: SYO3AOP1_0074.

Pyrimidine ribonucleotide biosynthesis, UMP => UDP/UTP,CDP/CTP (module M00052, complete in this genome):
Step 1: UMP <=> UDP. ATP + UMP <=> ADP + UDP (R00158, EC 2.7.4.22). Catalysed by uridylate kinase: SYO3AOP1_0575.
Step 2: UDP <=> UTP. ATP + UDP <=> ADP + UTP (R00156, EC 2.7.4.6). Catalysed by nucleoside-diphosphate kinase: SYO3AOP1_0074.
Step 3: UTP <=> CTP. ATP + UTP + Ammonia <=> ADP + Orthophosphate + CTP (R00571, EC 6.3.4.2). Catalysed by CTP synthase: SYO3AOP1_1093. Alternatively: ATP + UTP + L-Glutamine + H2O <=> ADP + Orthophosphate + CTP + L-Glutamate (R00573, EC 6.3.4.2). Catalysed by CTP synthase: SYO3AOP1_1093.
Step 4: CTP <=> CDP. ATP + CDP <=> ADP + CTP (R00570, EC 2.7.4.6). Catalysed by nucleoside-diphosphate kinase: SYO3AOP1_0074.

ADP-LDmanHep biosynthesis, sedoheptulose-7P => ADP-LDmanHep (module M00064, complete in this genome):
Step 1: Sedoheptulose 7-phosphate <=> D-glycero-beta-D-manno-Heptose 7-phosphate (R05645, EC 5.3.1.28). Catalysed by D-sedoheptulose 7-phosphate isomerase: SYO3AOP1_1338.
Step 2: D-glycero-beta-D-manno-Heptose 7-phosphate <=> D-glycero-beta-D-manno-Heptose 1,7-bisphosphate. ATP + D-glycero-beta-D-manno-Heptose 7-phosphate <=> ADP + D-glycero-beta-D-manno-Heptose 1,7-bisphosphate (R05646, EC 2.7.1.167). Catalysed by D-glycero-beta-D-manno-heptose-7-phosphate kinase: SYO3AOP1_1732.
Step 3: D-glycero-beta-D-manno-Heptose 1,7-bisphosphate <=> D-glycero-beta-D-manno-Heptose 1-phosphate. D-glycero-beta-D-manno-Heptose 1,7-bisphosphate + H2O <=> D-glycero-beta-D-manno-Heptose 1-phosphate + Orthophosphate (R05647, EC 3.1.3.82). Catalysed by D-glycero-D-manno-heptose 1,7-bisphosphate phosphatase: SYO3AOP1_0223.
Step 4: D-glycero-beta-D-manno-Heptose 1-phosphate <=> ADP-D-glycero-beta-D-manno-heptose. ATP + D-glycero-beta-D-manno-Heptose 1-phosphate <=> Diphosphate + ADP-D-glycero-beta-D-manno-heptose (R05644, EC 2.7.7.70). Catalysed by D-glycero-beta-D-manno-heptose 1-phosphate adenylyltransferase: SYO3AOP1_0596.
Step 5: ADP-D-glycero-beta-D-manno-heptose <=> ADP-L-glycero-beta-D-manno-heptose (R05176, EC 5.1.3.20). Catalysed by ADP-L-glycero-D-manno-heptose 6-epimerase: SYO3AOP1_1063.

NAD biosynthesis, aspartate => quinolinate => NAD (module M00115, complete in this genome):
Step 1: L-Aspartate <=> Iminoaspartate. L-Aspartate + Oxygen <=> Iminoaspartate + Hydrogen peroxide (R00481, EC 1.4.3.16). Catalysed by L-aspartate oxidase: SYO3AOP1_0678.
Step 2: Iminoaspartate <=> Quinolinate. Quinolinate + 2 H2O + Orthophosphate <=> Iminoaspartate + Glycerone phosphate (R04292, EC 2.5.1.72). Catalysed by quinolinate synthase: SYO3AOP1_0943.
Step 3: Quinolinate <=> Nicotinate D-ribonucleotide. Nicotinate D-ribonucleotide + Diphosphate + CO2 <=> Quinolinate + 5-Phospho-alpha-D-ribose 1-diphosphate (R03348, EC 2.4.2.19). Catalysed by nicotinate-nucleotide pyrophosphorylase (carboxylating): SYO3AOP1_0647.
Step 4: Nicotinate D-ribonucleotide <=> Deamino-NAD+. ATP + Nicotinate D-ribonucleotide <=> Diphosphate + Deamino-NAD+ (R03005, EC 2.7.7.18). Catalysed by nicotinate-nucleotide adenylyltransferase: SYO3AOP1_1161.
Step 5: Deamino-NAD+ <=> NAD+. ATP + Deamino-NAD+ + L-Glutamine + H2O <=> AMP + Diphosphate + NAD+ + L-Glutamate (R00257, EC 6.3.5.1). Catalysed by NAD+ synthase (glutamine-hydrolysing): SYO3AOP1_1558.

Pantothenate biosynthesis, valine/L-aspartate => pantothenate (module M00119, complete in this genome):
Step 1: L-Valine <=> 3-Methyl-2-oxobutanoic acid. Reaction R01214 (SYO3AOP1_1228), as in step 5 of module M00019.
Step 2: 3-Methyl-2-oxobutanoic acid <=> 2-Dehydropantoate. 5,10-Methylenetetrahydrofolate + 3-Methyl-2-oxobutanoic acid + H2O <=> Tetrahydrofolate + 2-Dehydropantoate (R01226, EC 2.1.2.11). Catalysed by 3-methyl-2-oxobutanoate hydroxymethyltransferase: SYO3AOP1_0955.
Step 3: 2-Dehydropantoate <=> (R)-Pantoate. (R)-Pantoate + NADP+ <=> 2-Dehydropantoate + NADPH + H+ (R02472, EC 1.1.1.169). Catalysed by 2-dehydropantoate 2-reductase: SYO3AOP1_0377.
Step 4: New starting compound: L-Aspartate <=> beta-Alanine. L-Aspartate <=> beta-Alanine + CO2 (R00489, EC 4.1.1.11). Catalysed by aspartate 1-decarboxylase: SYO3AOP1_0410.
Step 5: (R)-Pantoate + beta-Alanine <=> Pantothenate. ATP + (R)-Pantoate + beta-Alanine <=> AMP + Diphosphate + Pantothenate (R02473, EC 6.3.2.1). Catalysed by pantoate--beta-alanine ligase: SYO3AOP1_1524.

Pentose phosphate pathway, non-oxidative phase, fructose-6P => ribose-5P (module M00007, complete in this genome):
Step 1: D-Fructose 6-phosphate + D-Glyceraldehyde 3-phosphate <=> D-Erythrose 4-phosphate + D-Xylulose 5-phosphate (R01067, EC 2.2.1.1). Catalysed by transketolase: SYO3AOP1_0333, SYO3AOP1_0334.
Step 2: D-Erythrose 4-phosphate + D-Fructose 6-phosphate <=> Sedoheptulose 7-phosphate + D-Glyceraldehyde 3-phosphate. Sedoheptulose 7-phosphate + D-Glyceraldehyde 3-phosphate <=> D-Erythrose 4-phosphate + D-Fructose 6-phosphate (R08575, EC 2.2.1.2). Catalysed by transaldolase: SYO3AOP1_1777.
Step 3: Sedoheptulose 7-phosphate + D-Glyceraldehyde 3-phosphate <=> D-Ribose 5-phosphate + D-Xylulose 5-phosphate (R01641, EC 2.2.1.1). Catalysed by transketolase: SYO3AOP1_0333, SYO3AOP1_0334.
Step 4: D-Xylulose 5-phosphate <=> D-Ribulose 5-phosphate. D-Ribulose 5-phosphate <=> D-Xylulose 5-phosphate (R01529, EC 5.1.3.1). Catalysed by ribulose-phosphate 3-epimerase: SYO3AOP1_1507.
Step 5: D-Ribulose 5-phosphate <=> D-Ribose 5-phosphate. D-Ribose 5-phosphate <=> D-Ribulose 5-phosphate (R01056, EC 5.3.1.6). Catalysed by ribose 5-phosphate isomerase B: SYO3AOP1_1026.

Coenzyme A biosynthesis, pantothenate => CoA (module M00120, complete in this genome):
Step 1: Pantothenate <=> D-4'-Phosphopantothenate. ATP + Pantothenate <=> ADP + D-4'-Phosphopantothenate (R03018, EC 2.7.1.33). Catalysed by type III pantothenate kinase: SYO3AOP1_1376.
Step 2: D-4'-Phosphopantothenate <=> (R)-4'-Phosphopantothenoyl-L-cysteine. CTP + D-4'-Phosphopantothenate + L-Cysteine <=> CMP + Diphosphate + (R)-4'-Phosphopantothenoyl-L-cysteine (R04231, EC 6.3.2.5). Catalysed by phosphopantothenoylcysteine decarboxylase / phosphopantothenate---cysteine ligase: SYO3AOP1_1251.
Step 3: (R)-4'-Phosphopantothenoyl-L-cysteine <=> Pantetheine 4'-phosphate. (R)-4'-Phosphopantothenoyl-L-cysteine <=> Pantetheine 4'-phosphate + CO2 (R03269, EC 4.1.1.36). Catalysed by phosphopantothenoylcysteine decarboxylase / phosphopantothenate---cysteine ligase: SYO3AOP1_1251.
Step 4: Pantetheine 4'-phosphate <=> Dephospho-CoA. ATP + Pantetheine 4'-phosphate <=> Diphosphate + Dephospho-CoA (R03035, EC 2.7.7.3). Catalysed by pantetheine-phosphate adenylyltransferase: SYO3AOP1_0181.
Step 5: Dephospho-CoA <=> CoA. ATP + Dephospho-CoA <=> ADP + CoA (R00130, EC 2.7.1.24). Catalysed by dephospho-CoA kinase: SYO3AOP1_1121.

Biotin biosynthesis, pimeloyl-ACP/CoA => biotin (module M00123, complete in this genome):
Step 1: Pimeloyl-[acyl-carrier protein] <=> 8-Amino-7-oxononanoate. Pimeloyl-[acyl-carrier protein] + L-Alanine <=> 8-Amino-7-oxononanoate + Acyl-carrier protein + CO2 (R10124, EC 2.3.1.47). Catalysed by 8-amino-7-oxononanoate synthase: SYO3AOP1_0317.
Step 2: New starting compound: Pimeloyl-CoA <=> 8-Amino-7-oxononanoate. Pimeloyl-CoA + L-Alanine <=> 8-Amino-7-oxononanoate + CoA + CO2 (R03210, EC 2.3.1.47). Catalysed by 8-amino-7-oxononanoate synthase: SYO3AOP1_0317.
Step 3: 8-Amino-7-oxononanoate <=> 7,8-Diaminononanoate. S-Adenosyl-L-methionine + 8-Amino-7-oxononanoate <=> S-Adenosyl-4-methylthio-2-oxobutanoate + 7,8-Diaminononanoate (R03231, EC 2.6.1.62). Catalysed by adenosylmethionine---8-amino-7-oxononanoate aminotransferase: SYO3AOP1_1028.
Step 4: 7,8-Diaminononanoate <=> Dethiobiotin. ATP + 7,8-Diaminononanoate + CO2 <=> ADP + Orthophosphate + Dethiobiotin (R03182, EC 6.3.3.3). Catalysed by dethiobiotin synthetase: SYO3AOP1_1157.
Step 5: Dethiobiotin <=> Biotin. Dethiobiotin + Sulfur donor + 2 S-Adenosyl-L-methionine + 2 e- + 2 H+ <=> Biotin + 2 L-Methionine + 2 5'-Deoxyadenosine (R01078, EC 2.8.1.6). Catalysed by biotin synthase: SYO3AOP1_0604.

Molybdenum cofactor biosynthesis, GTP => molybdenum cofactor (module M00880, complete in this genome):
Step 1: GTP <=> (8S)-3',8-Cyclo-7,8-dihydroguanosine 5'-triphosphate. GTP + S-Adenosyl-L-methionine + Reduced acceptor <=> (8S)-3',8-Cyclo-7,8-dihydroguanosine 5'-triphosphate + 5'-Deoxyadenosine + L-Methionine + Acceptor (R09394, EC 4.1.99.22). Catalysed by GTP 3',8-cyclase: SYO3AOP1_0369.
Step 2: (8S)-3',8-Cyclo-7,8-dihydroguanosine 5'-triphosphate <=> Precursor Z. (8S)-3',8-Cyclo-7,8-dihydroguanosine 5'-triphosphate + H2O <=> Precursor Z + Diphosphate (R11372, EC 4.6.1.17). Catalysed by cyclic pyranopterin monophosphate synthase: SYO3AOP1_1766.
Step 3: Precursor Z <=> Molybdopterin. Precursor Z + 2 Thiocarboxy-[sulfur-carrier protein] <=> Molybdopterin + 2 Sulfur-carrier protein (R09395, EC 2.8.1.12). Catalysed by molybdopterin synthase catalytic subunit: SYO3AOP1_1097.
Step 4: Molybdopterin <=> Adenylated molybdopterin. ATP + Molybdopterin <=> Diphosphate + Adenylated molybdopterin (R09726, EC 2.7.7.75). Catalysed by molybdopterin adenylyltransferase: SYO3AOP1_0065.
Step 5: Adenylated molybdopterin <=> Molybdoenzyme molybdenum cofactor. Adenylated molybdopterin + Molybdate <=> Molybdoenzyme molybdenum cofactor + AMP + H2O (R09735, EC 2.10.1.1). Catalysed by molybdopterin molybdotransferase: SYO3AOP1_0582.

Adenine ribonucleotide biosynthesis, IMP => ADP,ATP (module M00049, complete in this genome):
Step 1: IMP <=> N6-(1,2-Dicarboxyethyl)-AMP. GTP + IMP + L-Aspartate <=> GDP + Orthophosphate + N6-(1,2-Dicarboxyethyl)-AMP (R01135, EC 6.3.4.4). Catalysed by adenylosuccinate synthase: SYO3AOP1_0524.
Step 2: N6-(1,2-Dicarboxyethyl)-AMP <=> AMP. N6-(1,2-Dicarboxyethyl)-AMP <=> Fumarate + AMP (R01083, EC 4.3.2.2). Catalysed by adenylosuccinate lyase: SYO3AOP1_0819.
Step 3: AMP <=> ADP. ATP + AMP <=> 2 ADP (R00127, EC 2.7.4.3). Catalysed by adenylate kinase: SYO3AOP1_0270.
Step 4: ADP <=> ATP. ATP + NDP <=> ADP + Nucleoside triphosphate (R00331, EC 2.7.4.6). Catalysed by nucleoside-diphosphate kinase: SYO3AOP1_0074.

CMP-KDO biosynthesis, ribulose-5P => CMP-KDO (module M00063, complete in this genome):
Step 1: D-Ribulose 5-phosphate <=> D-Arabinose 5-phosphate. D-Arabinose 5-phosphate <=> D-Ribulose 5-phosphate (R01530, EC 5.3.1.13). Catalysed by arabinose-5-phosphate isomerase: SYO3AOP1_0403.
Step 2: D-Arabinose 5-phosphate <=> 3-Deoxy-D-manno-octulosonate 8-phosphate. 3-Deoxy-D-manno-octulosonate 8-phosphate + Orthophosphate <=> Phosphoenolpyruvate + D-Arabinose 5-phosphate + H2O (R03254, EC 2.5.1.55). Catalysed by 2-dehydro-3-deoxyphosphooctonate aldolase (KDO 8-P synthase): SYO3AOP1_0234.
Step 3: 3-Deoxy-D-manno-octulosonate 8-phosphate <=> 3-Deoxy-D-manno-octulosonate. 3-Deoxy-D-manno-octulosonate 8-phosphate + H2O <=> 3-Deoxy-D-manno-octulosonate + Orthophosphate (R03350, EC 3.1.3.45). Catalysed by 3-deoxy-D-manno-octulosonate 8-phosphate phosphatase (KDO 8-P phosphatase): SYO3AOP1_0593.
Step 4: 3-Deoxy-D-manno-octulosonate <=> CMP-3-deoxy-D-manno-octulosonate. CTP + 3-Deoxy-D-manno-octulosonate <=> Diphosphate + CMP-3-deoxy-D-manno-octulosonate (R03351, EC 2.7.7.38). Catalysed by 3-deoxy-manno-octulosonate cytidylyltransferase (CMP-KDO synthetase): SYO3AOP1_0997.

Leucine biosynthesis, 2-oxoisovalerate => 2-oxoisocaproate (module M00432, complete in this genome):
Step 1: 3-Methyl-2-oxobutanoic acid + Acetyl-CoA <=> alpha-Isopropylmalate. alpha-Isopropylmalate + CoA <=> Acetyl-CoA + 3-Methyl-2-oxobutanoic acid + H2O (R01213, EC 2.3.3.13). Catalysed by 2-isopropylmalate synthase: SYO3AOP1_1033, SYO3AOP1_1775.
Step 2: alpha-Isopropylmalate => (2R,3S)-3-Isopropylmalate. alpha-Isopropylmalate <=> 2-Isopropylmaleate + H2O (R03968, EC 4.2.1.33). Catalysed by 3-isopropylmalate/(R)-2-methylmalate dehydratase large subunit: SYO3AOP1_0476; 3-isopropylmalate/(R)-2-methylmalate dehydratase small subunit: SYO3AOP1_0338. Then: (2R,3S)-3-Isopropylmalate <=> 2-Isopropylmaleate + H2O (R04001, EC 4.2.1.33). Catalysed by 3-isopropylmalate/(R)-2-methylmalate dehydratase large subunit: SYO3AOP1_0476; 3-isopropylmalate/(R)-2-methylmalate dehydratase small subunit: SYO3AOP1_0338.
Step 3: (2R,3S)-3-Isopropylmalate <=> 4-Methyl-2-oxopentanoate. (2R,3S)-3-Isopropylmalate + NAD+ <=> (2S)-2-Isopropyl-3-oxosuccinate + NADH + H+ (R04426, EC 1.1.1.85). Catalysed by 3-isopropylmalate dehydrogenase: SYO3AOP1_0648. Then: 4-Methyl-2-oxopentanoate + CO2 <=> (2S)-2-Isopropyl-3-oxosuccinate (R01652). Non-enzymatic.

Fatty acid biosynthesis, initiation (module M00082, complete in this genome):
Step 1: Acetyl-CoA <=> Malonyl-CoA. ATP + Acetyl-CoA + HCO3- <=> ADP + Orthophosphate + Malonyl-CoA (R00742, EC 6.4.1.2). Catalysed by acetyl-CoA carboxylase, biotin carboxylase subunit: SYO3AOP1_1742; acetyl-CoA carboxylase carboxyl transferase subunit alpha: SYO3AOP1_1151; acetyl-CoA carboxylase carboxyl transferase subunit beta: SYO3AOP1_1451; acetyl-CoA carboxylase biotin carboxyl carrier protein: SYO3AOP1_1062.
Step 2: Malonyl-CoA <=> Malonyl-[acyl-carrier protein]. Malonyl-CoA + Acyl-carrier protein <=> CoA + Malonyl-[acyl-carrier protein] (R01626, EC 2.3.1.39). Catalysed by [acyl-carrier-protein] S-malonyltransferase: SYO3AOP1_1158.
Step 3: From the substrate of step 1: Acetyl-CoA <=> Acetyl-[acyl-carrier protein]. Reaction R01624. No gene is listed for this step.
Step 4: Acetyl-[acyl-carrier protein] + Malonyl-[acyl-carrier protein] <=> Acetoacetyl-[acp]. Reaction R04355 (SYO3AOP1_1673), as in step 1 of module M00083.
- Alternative to steps 3-4: Acetyl-CoA + Malonyl-[acyl-carrier protein] <=> Acetoacetyl-[acp]. Acetyl-CoA + Malonyl-[acyl-carrier protein] <=> Acetoacetyl-[acp] + CoA + CO2 (R10707, EC 2.3.1.180). Catalysed by 3-oxoacyl-[acyl-carrier-protein] synthase III: SYO3AOP1_0823.

dTDP-L-Rha biosynthesis, Glc-1P => dTDP-L-Rha (module M00793, complete in this genome):
Step 1: D-Glucose 1-phosphate <=> dTDP-glucose. dTTP + D-Glucose 1-phosphate <=> Diphosphate + dTDP-glucose (R02328, EC 2.7.7.24). Catalysed by glucose-1-phosphate thymidylyltransferase: SYO3AOP1_1388.
Step 2: dTDP-glucose <=> dTDP-4-oxo-6-deoxy-D-glucose. dTDP-glucose <=> dTDP-4-oxo-6-deoxy-D-glucose + H2O (R06513, EC 4.2.1.46). Catalysed by dTDP-glucose 4,6-dehydratase: SYO3AOP1_1390.
Step 3: dTDP-4-oxo-6-deoxy-D-glucose <=> dTDP-4-dehydro-beta-L-rhamnose (R06514, EC 5.1.3.13). Catalysed by dTDP-4-dehydrorhamnose 3,5-epimerase: SYO3AOP1_1389.
Step 4: dTDP-4-dehydro-beta-L-rhamnose <=> dTDP-L-rhamnose. dTDP-L-rhamnose + NADP+ <=> dTDP-4-dehydro-beta-L-rhamnose + NADPH + H+ (R02777, EC 1.1.1.133). Catalysed by dTDP-4-dehydrorhamnose reductase: SYO3AOP1_1531.

Lipoic acid biosynthesis, plants and bacteria, octanoyl-ACP => dihydrolipoyl-E2/H (module M00881, complete in this genome):
Step 1: Octanoyl-[acp] <=> [Lipoyl-carrier protein E2]-N6-octanoyl-L-lysine. Octanoyl-[acp] + Lipoyl-carrier protein E2 <=> [Lipoyl-carrier protein E2]-N6-octanoyl-L-lysine + Acyl-carrier protein (R12427, EC 2.3.1.181). Catalysed by lipoyl(octanoyl) transferase: SYO3AOP1_1281.
Step 2: [Lipoyl-carrier protein E2]-N6-octanoyl-L-lysine <=> Enzyme N6-(dihydrolipoyl)lysine. [Lipoyl-carrier protein E2]-N6-octanoyl-L-lysine + [Fe-S] cluster scaffold protein carrying a [4Fe-4S]2+ cluster + 2 S-Adenosyl-L-methionine + 2 Reduced [2Fe-2S] ferredoxin + 8 H+ <=> Enzyme N6-(dihydrolipoyl)lysine + [Fe-S] cluster scaffold protein + 2 Hydrogen sulfide + 4 Fe2+ + 2 L-Methionine + 2 5'-Deoxyadenosine + 2 Oxidized [2Fe-2S] ferredoxin (R12423, EC 2.8.1.8). Catalysed by lipoyl synthase: SYO3AOP1_1024.
Step 3: From the substrate of step 1: Octanoyl-[acp] <=> [Glycine cleavage system H]-N6-octanoyl-L-lysine. Octanoyl-[acp] + Glycine cleavage system H <=> [Glycine cleavage system H]-N6-octanoyl-L-lysine + Acyl-carrier protein (R12428, EC 2.3.1.181). Catalysed by lipoyl(octanoyl) transferase: SYO3AOP1_1281.
Step 4: [Glycine cleavage system H]-N6-octanoyl-L-lysine <=> Dihydrolipoylprotein. [Glycine cleavage system H]-N6-octanoyl-L-lysine + [Fe-S] cluster scaffold protein carrying a [4Fe-4S]2+ cluster + 2 S-Adenosyl-L-methionine + 2 Reduced [2Fe-2S] ferredoxin + 8 H+ <=> Dihydrolipoylprotein + [Fe-S] cluster scaffold protein + 2 Hydrogen sulfide + 4 Fe2+ + 2 L-Methionine + 2 5'-Deoxyadenosine + 2 Oxidized [2Fe-2S] ferredoxin (R12424, EC 2.8.1.8). Catalysed by lipoyl synthase: SYO3AOP1_1024.

Proline biosynthesis, glutamate => proline (module M00015, complete in this genome):
Step 1: L-Glutamate <=> L-Glutamyl 5-phosphate. ATP + L-Glutamate <=> ADP + L-Glutamyl 5-phosphate (R00239, EC 2.7.2.11). Catalysed by glutamate 5-kinase: SYO3AOP1_0068.
Step 2: L-Glutamyl 5-phosphate <=> L-Glutamate 5-semialdehyde. L-Glutamate 5-semialdehyde + Orthophosphate + NADP+ <=> L-Glutamyl 5-phosphate + NADPH + H+ (R03313, EC 1.2.1.41). Catalysed by glutamate-5-semialdehyde dehydrogenase: SYO3AOP1_0953.
Step 3: L-Glutamate 5-semialdehyde <=> (S)-1-Pyrroline-5-carboxylate. L-Glutamate 5-semialdehyde <=> (S)-1-Pyrroline-5-carboxylate + H2O (R03314). Non-enzymatic.
Step 4: (S)-1-Pyrroline-5-carboxylate <=> L-Proline. L-Proline + NADP+ <=> (S)-1-Pyrroline-5-carboxylate + NADPH + H+ (R01251, EC 1.5.1.2). Catalysed by pyrroline-5-carboxylate reductase: SYO3AOP1_1439.

Assimilatory nitrate reduction, nitrate => ammonia (module M00531, complete in this genome):
Step 1: Nitrate <=> Nitrite. Nitrite + H2O + 2 Oxidized ferredoxin <=> Nitrate + 2 Reduced ferredoxin (R00791, EC 1.7.7.2). Catalysed by ferredoxin-nitrate reductase: SYO3AOP1_0053. Alternatively: Nitrite + Acceptor + H2O <=> Nitrate + Reduced acceptor (R00798, EC 1.7.99.-). Catalysed by nitrate reductase (cytochrome): SYO3AOP1_0438; nitrate reductase (cytochrome), electron transfer subunit: SYO3AOP1_0441.
Step 2: Nitrite <=> Ammonia. Ammonia + 2 H2O + 6 Oxidized ferredoxin <=> Nitrite + 6 Reduced ferredoxin + 6 H+ (R00790, EC 1.7.7.1). Catalysed by ferredoxin-nitrite reductase: SYO3AOP1_0048.

Arginine biosynthesis, ornithine => arginine (module M00844, complete in this genome):
Step 1: Carbamoyl phosphate + L-Ornithine <=> L-Citrulline. Carbamoyl phosphate + L-Ornithine <=> Orthophosphate + L-Citrulline (R01398, EC 2.1.3.3). Catalysed by ornithine carbamoyltransferase: SYO3AOP1_0540.
Step 2: L-Citrulline + L-Aspartate <=> N-(L-Arginino)succinate. ATP + L-Citrulline + L-Aspartate <=> AMP + Diphosphate + N-(L-Arginino)succinate (R01954, EC 6.3.4.5). Catalysed by argininosuccinate synthase: SYO3AOP1_1335.
Step 3: N-(L-Arginino)succinate <=> L-Arginine + Fumarate. N-(L-Arginino)succinate <=> Fumarate + L-Arginine (R01086, EC 4.3.2.1). Catalysed by argininosuccinate lyase: SYO3AOP1_0123.

GDP-L-Fuc biosynthesis, GDP-Man => GDP-L-Fuc (module M01016, complete in this genome):
Step 1: GDP-mannose <=> GDP-4-dehydro-6-deoxy-D-mannose. GDP-mannose <=> GDP-4-dehydro-6-deoxy-D-mannose + H2O (R00888, EC 4.2.1.47). Catalysed by GDPmannose 4,6-dehydratase: SYO3AOP1_1407.
Step 2: GDP-4-dehydro-6-deoxy-D-mannose <=> GDP-L-fucose. GDP-L-fucose + NADP+ <=> GDP-4-dehydro-6-deoxy-D-mannose + NADPH + H+ (R05692, EC 1.1.1.271). Catalysed by GDP-L-fucose synthase: SYO3AOP1_1406.

UDP-GlcA/GalA biosynthesis, UDP-Glc => UDP-GlcA => UDP-GalA (module M00999, complete in this genome):
Step 1: UDP-glucose <=> UDP-glucuronate. UDP-glucose + H2O + 2 NAD+ <=> UDP-glucuronate + 2 NADH + 2 H+ (R00286, EC 1.1.1.22). Catalysed by UDPglucose 6-dehydrogenase: SYO3AOP1_1498.
Step 2: UDP-glucuronate <=> UDP-D-galacturonate (R01385, EC 5.1.3.6). Catalysed by UDP-glucuronate 4-epimerase: SYO3AOP1_0164.

UDP-Galf biosynthesis, UDP-Glc => UDP-Galf (module M01004, complete in this genome):
Step 1: UDP-glucose <=> UDP-alpha-D-galactose (R00291, EC 5.1.3.2). Catalysed by UDP-glucose 4-epimerase: SYO3AOP1_0529.
Step 2: UDP-alpha-D-galactose <=> UDP-alpha-D-galactofuranose (R00505, EC 5.4.99.9). Catalysed by UDP-galactopyranose mutase: SYO3AOP1_1566.

Reductive pentose phosphate cycle (Calvin cycle) (module M00165, partly present):
Step 1: CO2 + D-Ribulose 1,5-bisphosphate <=> 3-Phospho-D-glycerate. Reaction R00024. No gene is listed for this step.
Step 2: 3-Phospho-D-glycerate <=> 3-Phospho-D-glyceroyl phosphate. Reaction R01512 (SYO3AOP1_0803), as in step 3 of module M00002.
Step 3: 3-Phospho-D-glyceroyl phosphate <=> D-Glyceraldehyde 3-phosphate. Reaction R01061 (SYO3AOP1_0202), as in step 2 of module M00002.
Step 4: D-Glyceraldehyde 3-phosphate <=> Glycerone phosphate. Reaction R01015 (SYO3AOP1_1153), as in step 1 of module M00002.
Step 5: D-Glyceraldehyde 3-phosphate + Glycerone phosphate <=> D-Fructose 1,6-bisphosphate. D-Fructose 1,6-bisphosphate <=> Glycerone phosphate + D-Glyceraldehyde 3-phosphate (R01068, EC 4.1.2.13). Catalysed by fructose-bisphosphate aldolase, class II: SYO3AOP1_0025; fructose-bisphosphate aldolase / 2-amino-3,7-dideoxy-D-threo-hept-6-ulosonate synthase: SYO3AOP1_0914.
Step 6: D-Fructose 1,6-bisphosphate <=> D-Fructose 6-phosphate. D-Fructose 1,6-bisphosphate + H2O <=> D-Fructose 6-phosphate + Orthophosphate (R00762, EC 3.1.3.11). Catalysed by fructose-1,6-bisphosphatase I: SYO3AOP1_0023.
Step 7: D-Fructose 6-phosphate + D-Glyceraldehyde 3-phosphate <=> D-Erythrose 4-phosphate + D-Xylulose 5-phosphate. Reaction R01067 (SYO3AOP1_0333, SYO3AOP1_0334), as in step 1 of module M00007.
Step 8: D-Erythrose 4-phosphate + Glycerone phosphate <=> Sedoheptulose 1,7-bisphosphate. Sedoheptulose 1,7-bisphosphate <=> Glycerone phosphate + D-Erythrose 4-phosphate (R01829, EC 4.1.2.13). Catalysed by fructose-bisphosphate aldolase, class II: SYO3AOP1_0025.
Step 9: From the product of step 7: D-Erythrose 4-phosphate + D-Fructose 6-phosphate <=> Sedoheptulose 7-phosphate + D-Glyceraldehyde 3-phosphate. Reaction R08575 (SYO3AOP1_1777), as in step 2 of module M00007.
Step 10: From the product of step 8: Sedoheptulose 1,7-bisphosphate <=> Sedoheptulose 7-phosphate. Reaction R01845. No gene is listed for this step.
Step 11: Sedoheptulose 7-phosphate + D-Glyceraldehyde 3-phosphate <=> D-Ribose 5-phosphate + D-Xylulose 5-phosphate. Reaction R01641 (SYO3AOP1_0333, SYO3AOP1_0334), as in step 3 of module M00007.
Step 12: D-Ribose 5-phosphate <=> D-Ribulose 5-phosphate. Reaction R01056 (SYO3AOP1_1026), as in step 5 of module M00007.
Step 13: From the product of step 11: D-Xylulose 5-phosphate <=> D-Ribulose 5-phosphate. Reaction R01529 (SYO3AOP1_1507), as in step 4 of module M00007.
Step 14: D-Ribulose 5-phosphate <=> D-Ribulose 1,5-bisphosphate. Reaction R01523. No gene is listed for this step.

Heme biosynthesis, plants and bacteria, glutamate => heme (module M00121, partly present):
Step 1: L-Glutamate <=> L-Glutamyl-tRNA(Glu). tRNA(Glu) + L-Glutamate + ATP <=> L-Glutamyl-tRNA(Glu) + Diphosphate + AMP (R05578, EC 6.1.1.24). Catalysed by nondiscriminating glutamyl-tRNA synthetase: SYO3AOP1_1325.
Step 2: L-Glutamyl-tRNA(Glu) <=> (S)-4-Amino-5-oxopentanoate. L-Glutamyl-tRNA(Glu) + NADPH + H+ <=> (S)-4-Amino-5-oxopentanoate + tRNA(Glu) + NADP+ (R04109, EC 1.2.1.70). Catalysed by glutamyl-tRNA reductase: SYO3AOP1_0208.
Step 3: (S)-4-Amino-5-oxopentanoate <=> 5-Aminolevulinate. 5-Aminolevulinate <=> (S)-4-Amino-5-oxopentanoate (R02272, EC 5.4.3.8). Catalysed by glutamate-1-semialdehyde 2,1-aminomutase: SYO3AOP1_1432.
Step 4: 5-Aminolevulinate <=> Porphobilinogen. 2 5-Aminolevulinate <=> Porphobilinogen + 2 H2O (R00036, EC 4.2.1.24). Catalysed by porphobilinogen synthase: SYO3AOP1_1495.
Step 5: Porphobilinogen <=> Hydroxymethylbilane. 4 Porphobilinogen + H2O <=> Hydroxymethylbilane + 4 Ammonia (R00084, EC 2.5.1.61). Catalysed by hydroxymethylbilane synthase: SYO3AOP1_0690.
Step 6: Hydroxymethylbilane <=> Uroporphyrinogen III. Hydroxymethylbilane <=> Uroporphyrinogen III + H2O (R03165, EC 4.2.1.75). Catalysed by uroporphyrinogen-III synthase: SYO3AOP1_0052, SYO3AOP1_0185.
Step 7: Uroporphyrinogen III <=> Coproporphyrinogen III. Uroporphyrinogen III <=> Coproporphyrinogen III + 4 CO2 (R03197, EC 4.1.1.37). Catalysed by uroporphyrinogen decarboxylase: SYO3AOP1_1089.
Step 8: Coproporphyrinogen III <=> Protoporphyrinogen IX. Coproporphyrinogen III + 2 S-Adenosyl-L-methionine <=> Protoporphyrinogen IX + 2 CO2 + 2 L-Methionine + 2 5'-Deoxyadenosine (R06895, EC 1.3.98.3). Catalysed by oxygen-independent coproporphyrinogen III oxidase: SYO3AOP1_1464.
Step 9: Protoporphyrinogen IX <=> Protoporphyrin. Protoporphyrinogen IX + 3 Acceptor <=> Protoporphyrin + 3 Reduced acceptor (R12605, EC 1.3.99.-). Catalysed by protoporphyrinogen IX oxidase: SYO3AOP1_0646, SYO3AOP1_0714.
Step 10: Protoporphyrin <=> Heme. Protoporphyrin + Fe2+ <=> Heme + 2 H+ (R00310, EC 4.98.1.1). Catalysed by protoporphyrin/coproporphyrin ferrochelatase: SYO3AOP1_0845.

Tetrahydrofolate biosynthesis, GTP => THF (module M00126, partly present):
Step 1: GTP <=> Formamidopyrimidine nucleoside triphosphate. Reaction R00428 (SYO3AOP1_1048), as in step 1 of module M00988.
Step 2: Formamidopyrimidine nucleoside triphosphate <=> 2,5-Diaminopyrimidine nucleoside triphosphate. Reaction R05046 (SYO3AOP1_1048), as in step 2 of module M00988.
Step 3: 2,5-Diaminopyrimidine nucleoside triphosphate <=> 2,5-Diamino-6-(5'-triphosphoryl-3',4'-trihydroxy-2'-oxopentyl)-amino-4-oxopyrimidine. Reaction R05048 (SYO3AOP1_1048), as in step 3 of module M00988.
Step 4: 2,5-Diamino-6-(5'-triphosphoryl-3',4'-trihydroxy-2'-oxopentyl)-amino-4-oxopyrimidine <=> 7,8-Dihydroneopterin 3'-triphosphate. Reaction R04639 (SYO3AOP1_1048), as in step 4 of module M00988.
Step 5: 7,8-Dihydroneopterin 3'-triphosphate <=> Dihydroneopterin phosphate. Reaction R04638. No gene is listed for this step.
Step 6: Dihydroneopterin phosphate <=> 7,8-Dihydroneopterin. Reaction R04621. No gene is listed for this step.
- Alternative to steps 5-6: 7,8-Dihydroneopterin 3'-triphosphate <=> 7,8-Dihydroneopterin. 7,8-Dihydroneopterin 3'-triphosphate + 3 H2O <=> 7,8-Dihydroneopterin + 3 Orthophosphate (R04620, EC 3.1.3.1). Catalysed by alkaline phosphatase D: SYO3AOP1_0738.
Step 7: 7,8-Dihydroneopterin <=> 6-(Hydroxymethyl)-7,8-dihydropterin. Reaction R03504. No gene is listed for this step.
